bin1 (pavan-kumar-s/community_modelling): lactose degradation III
Organism: an organism or community that the file does not name
6 reactions and 2 genes.

1. Lactose galactohydrolase (rxn00816_c0), EC 3.2.1.108
   H2O + LACT => D-Glucose + Galactose  (cytosol)
   Genes: NODE_1_1225569_1228613 or NODE_2_615997_618975

2. Lactose galactohydrolase (rxn15136_c0), EC 3.2.1.108
   H2O + beta-Lactose => beta-D-Glucose + beta D-Galactose  (cytosol)
   Genes: NODE_1_1225569_1228613 or NODE_2_615997_618975

3. Lactose galactohydrolase (rxn15230_c0), EC 3.2.1.108
   H2O + LACT => Galactose + ALPHA-D-GLUCOSE  (cytosol)
   Genes: NODE_1_1225569_1228613 or NODE_2_615997_618975

4. Lactose galactohydrolase (rxn15582_c0), EC 3.2.1.108
   H2O + LACT => beta D-Galactose + ALPHA-D-GLUCOSE  (cytosol)
   Genes: NODE_1_1225569_1228613 or NODE_2_615997_618975

5. Lactase (rxn15588_c0), EC 3.2.1.108
   H2O + LACT => beta-D-Glucose + beta D-Galactose  (cytosol)
   Genes: NODE_1_1225569_1228613 or NODE_2_615997_618975

6. Lactose galactohydrolase (rxn35560_c0), EC 3.2.1.108
   H2O + beta-Lactose => D-Glucose + Galactose  (cytosol)
   Genes: NODE_1_1225569_1228613 or NODE_2_615997_618975

Genes: NODE_1_1225569_1228613, NODE_2_615997_618975